Path2Models BMID000000142541: Pentose and glucuronate interconversions
Organism: Blattabacterium sp. (Blatta orientalis) str. Tarazona
1 reaction and 1 gene.
The model assigns no subsystems; reactions are grouped by the KEGG pathway of their KEGG reaction, so a group may be only a fragment of its pathway. Arrows are two-way because the pipeline did not curate directions.

1. D-Ribulose-5-phosphate 3-epimerase, EC 5.1.3.1
   D-xylulose 5-phosphate(2-) <=> D-ribulose 5-phosphate(2-)  (intracellular)
   Genes: BLBBOR_346